Merged_Matrix_Aarash_Sampling (opencobra/cobratoolbox): Reactions with no subsystem (part 2 of 165)
Organism: Escherichia coli str. K-12 substr. MG1655
21493 reactions and 207 genes.

reaction | equation | compartment | EC | gene rule | PMID
His_RS_dim_RECYCL | His_RS_dim_inact → His_RS_dim | several | - | - | -
HisS_RS_DIM | 2 HisS_mono ⇌ His_RS_dim | several | - | - | -
His_RS_CHARGa | His_RS_dim + ATP C10H12N5O13P3 + H2O + his-L → His_RS_his_amp + H+ + Diphosphate | several | - | - | -
His_RS_CHARGb | His_RS_dim + 2 ATP C10H12N5O13P3 + 2 H2O + 2 his-L → His_RS_2his_2amp + 2 H+ + 2 Diphosphate | several | - | - | -
hisR_tRNA_CHARGb | His_RS_2his_2amp + 2 hisR_tRNA → His_RS_dim_inact + 2 AMP C10H12N5O7P + 2 hisR_tRNA_his | several | - | - | -
TC_hisR | EF-Tu.GTP + hisR_tRNA_his → EF-Tu.GTP.hisR-tRNA | several | - | - | -
tl_elo_b0014_1_rib1 | 637 EF-G.GTP + 63 EF-Tu.GTP.ala1-tRNA + 7 EF-Tu.GTP.ala2-tRNA + 25 EF-Tu.GTP.arg1-tRNA + 26 EF-Tu.GTP.asn1-tRNA + 55 EF-Tu.GTP.asp1-tRNA + EF-Tu.GTP.cysT-tRNA + 35 EF-Tu.GTP.gln1-tRNA + 2 EF-Tu.GTP.gln2-tRNA + 50 EF-Tu.GTP.glu1-tRNA + 46 EF-Tu.GTP.gly1-tRNA + EF-Tu.GTP.glyU-tRNA + 8 EF-Tu.GTP.hisR-tRNA + 43 EF-Tu.GTP.ile1-tRNA + EF-Tu.GTP.ile2-tRNA + 45 EF-Tu.GTP.leu1-tRNA + EF-Tu.GTP.leuU-tRNA + 2 EF-Tu.GTP.leuW-tRNA + 50 EF-Tu.GTP.lys1-tRNA + 14 EF-Tu.GTP.met1-tRNA + 15 EF-Tu.GTP.phe1-tRNA + 19 EF-Tu.GTP.pro1-tRNA + 2 EF-Tu.GTP.pro2-tRNA + 2 EF-Tu.GTP.proM-tRNA + 6 EF-Tu.GTP.ser1-tRNA + 14 EF-Tu.GTP.ser2-tRNA + 5 EF-Tu.GTP.serV-tRNA + 22 EF-Tu.GTP.thr1-tRNA + 18 EF-Tu.GTP.thr2-tRNA + 4 EF-Tu.GTP.thr3-tRNA + EF-Tu.GTP.trpT-tRNA + 7 EF-Tu.GTP.tyr1-tRNA + 20 EF-Tu.GTP.val1-tRNA + 3 EF-Tu.GTP.val2-tRNA + 24 EF-Tu.GTP.val3-tRNA + 3185 mg2 + rib_ini_b0014_1 → rib_70_elo1_b0014_1_cplx | several | - | - | -
tl_elo_b0014_1_rib2 | 636 H2O + rib_70_elo1_b0014_1_cplx → 636 EF-G.GDP + 636 EF-Tu.GDP + 63 ala1_tRNA + 7 ala2_tRNA + 25 arg1_tRNA + 26 asn1_tRNA + 55 asp1_tRNA + cysT_tRNA + fmet_tRNA + 35 gln1_tRNA + 2 gln2_tRNA + 50 glu1_tRNA + 46 gly1_tRNA + glyU_tRNA + 1272 H+ + 8 hisR_tRNA + 43 ile1_tRNA + ile2_tRNA + 45 leu1_tRNA + leuU_tRNA + 2 leuW_tRNA + 49 lys1_tRNA + 14 met1_tRNA + 3185 mg2 + 15 phe1_tRNA + 1272 Phosphate + 19 pro1_tRNA + 2 pro2_tRNA + 2 proM_tRNA + rib_70_elo2_b0014_1_cplx + 6 ser1_tRNA + 14 ser2_tRNA + 5 serV_tRNA + 22 thr1_tRNA + 18 thr2_tRNA + 4 thr3_tRNA + trpT_tRNA + 7 tyr1_tRNA + 20 val1_tRNA + 3 val2_tRNA + 24 val3_tRNA | several | - | - | -
ile1_tRNA_CHARG | Ile_RS_ile_Amp + ile1_tRNA → IleS_mono_inact + AMP C10H12N5O7P + ile1_tRNA_ile | several | - | - | -
IleS_mono_RECYCL | IleS_mono_inact → IleS_mono | several | - | - | -
Ile_RS_CHARG | IleS_mono + ATP C10H12N5O13P3 + H2O + ile-L → Ile_RS_ile_Amp + H+ + Diphosphate | several | - | - | -
ile2_tRNA_CHARG | Ile_RS_ile_Amp + ile2_tRNA → IleS_mono_inact + AMP C10H12N5O7P + ile2_tRNA_ile | several | - | - | -
TC_ile2 | EF-Tu.GTP + ile2_tRNA_ile → EF-Tu.GTP.ile2-tRNA | several | - | - | -
tl_elo_b0014_37_rib1 | 23569 EF-G.GTP + 2331 EF-Tu.GTP.ala1-tRNA + 259 EF-Tu.GTP.ala2-tRNA + 925 EF-Tu.GTP.arg1-tRNA + 962 EF-Tu.GTP.asn1-tRNA + 2035 EF-Tu.GTP.asp1-tRNA + 37 EF-Tu.GTP.cysT-tRNA + 1295 EF-Tu.GTP.gln1-tRNA + 74 EF-Tu.GTP.gln2-tRNA + 1850 EF-Tu.GTP.glu1-tRNA + 1702 EF-Tu.GTP.gly1-tRNA + 37 EF-Tu.GTP.glyU-tRNA + 296 EF-Tu.GTP.hisR-tRNA + 1591 EF-Tu.GTP.ile1-tRNA + 37 EF-Tu.GTP.ile2-tRNA + 1665 EF-Tu.GTP.leu1-tRNA + 37 EF-Tu.GTP.leuU-tRNA + 74 EF-Tu.GTP.leuW-tRNA + 1850 EF-Tu.GTP.lys1-tRNA + 518 EF-Tu.GTP.met1-tRNA + 555 EF-Tu.GTP.phe1-tRNA + 703 EF-Tu.GTP.pro1-tRNA + 74 EF-Tu.GTP.pro2-tRNA + 74 EF-Tu.GTP.proM-tRNA + 222 EF-Tu.GTP.ser1-tRNA + 518 EF-Tu.GTP.ser2-tRNA + 185 EF-Tu.GTP.serV-tRNA + 814 EF-Tu.GTP.thr1-tRNA + 666 EF-Tu.GTP.thr2-tRNA + 148 EF-Tu.GTP.thr3-tRNA + 37 EF-Tu.GTP.trpT-tRNA + 259 EF-Tu.GTP.tyr1-tRNA + 740 EF-Tu.GTP.val1-tRNA + 111 EF-Tu.GTP.val2-tRNA + 888 EF-Tu.GTP.val3-tRNA + 117845 mg2 + rib_ini_b0014_37 → rib_70_elo1_b0014_37_cplx | several | - | - | -
tl_elo_b0014_37_rib2 | 23532 H2O + rib_70_elo1_b0014_37_cplx → 23532 EF-G.GDP + 23532 EF-Tu.GDP + 2331 ala1_tRNA + 259 ala2_tRNA + 925 arg1_tRNA + 962 asn1_tRNA + 2035 asp1_tRNA + 37 cysT_tRNA + 37 fmet_tRNA + 1295 gln1_tRNA + 74 gln2_tRNA + 1850 glu1_tRNA + 1702 gly1_tRNA + 37 glyU_tRNA + 47064 H+ + 296 hisR_tRNA + 1591 ile1_tRNA + 37 ile2_tRNA + 1665 leu1_tRNA + 37 leuU_tRNA + 74 leuW_tRNA + 1813 lys1_tRNA + 518 met1_tRNA + 117845 mg2 + 555 phe1_tRNA + 47064 Phosphate + 703 pro1_tRNA + 74 pro2_tRNA + 74 proM_tRNA + rib_70_elo2_b0014_37_cplx + 222 ser1_tRNA + 518 ser2_tRNA + 185 serV_tRNA + 814 thr1_tRNA + 666 thr2_tRNA + 148 thr3_tRNA + 37 trpT_tRNA + 259 tyr1_tRNA + 740 val1_tRNA + 111 val2_tRNA + 888 val3_tRNA | several | - | - | -
leu1_tRNA_CHARG | Leu_RS_leu_amp + leu1_tRNA → LeuS_mono_inact + AMP C10H12N5O7P + leu1_tRNA_leu | several | - | - | -
LeuS_mono_RECYCL | LeuS_mono_inact → LeuS_mono | several | - | - | -
Leu_RS_CHARG | LeuS_mono + ATP C10H12N5O13P3 + H2O + leu-L → Leu_RS_leu_amp + H+ + Diphosphate | several | - | - | -
leu2_tRNA_CHARG | Leu_RS_leu_amp + leu2_tRNA → LeuS_mono_inact + AMP C10H12N5O7P + leu2_tRNA_leu | several | - | - | -
TC_leu2 | EF-Tu.GTP + leu2_tRNA_leu → EF-Tu.GTP.leu2-tRNA | several | - | - | -
tl_elo_b0015_22_rib1 | 8250 EF-G.GTP + 528 EF-Tu.GTP.ala1-tRNA + 66 EF-Tu.GTP.ala2-tRNA + 550 EF-Tu.GTP.arg1-tRNA + 22 EF-Tu.GTP.argU-tRNA + 22 EF-Tu.GTP.argW-tRNA + 176 EF-Tu.GTP.asn1-tRNA + 440 EF-Tu.GTP.asp1-tRNA + 220 EF-Tu.GTP.cysT-tRNA + 374 EF-Tu.GTP.gln1-tRNA + 132 EF-Tu.GTP.gln2-tRNA + 682 EF-Tu.GTP.glu1-tRNA + 1078 EF-Tu.GTP.gly1-tRNA + 66 EF-Tu.GTP.glyT-tRNA + 22 EF-Tu.GTP.glyU-tRNA + 220 EF-Tu.GTP.hisR-tRNA + 286 EF-Tu.GTP.ile1-tRNA + 330 EF-Tu.GTP.leu1-tRNA + 22 EF-Tu.GTP.leu2-tRNA + 88 EF-Tu.GTP.leuU-tRNA + 22 EF-Tu.GTP.leuW-tRNA + 44 EF-Tu.GTP.leuZ-tRNA + 572 EF-Tu.GTP.lys1-tRNA + 132 EF-Tu.GTP.met1-tRNA + 374 EF-Tu.GTP.phe1-tRNA + 264 EF-Tu.GTP.pro1-tRNA + 22 EF-Tu.GTP.pro2-tRNA + 66 EF-Tu.GTP.proM-tRNA + 44 EF-Tu.GTP.ser1-tRNA + 44 EF-Tu.GTP.ser2-tRNA + 22 EF-Tu.GTP.ser3-tRNA + 22 EF-Tu.GTP.serT-tRNA + 132 EF-Tu.GTP.serV-tRNA + 220 EF-Tu.GTP.thr1-tRNA + 66 EF-Tu.GTP.thr2-tRNA + 44 EF-Tu.GTP.thr3-tRNA + 66 EF-Tu.GTP.thrU-tRNA + 220 EF-Tu.GTP.tyr1-tRNA + 198 EF-Tu.GTP.val1-tRNA + 132 EF-Tu.GTP.val2-tRNA + 220 EF-Tu.GTP.val3-tRNA + 41250 mg2 + rib_ini_b0015_22 → rib_70_elo1_b0015_22_cplx | several | - | - | -
tl_elo_b0015_22_rib2 | 8228 H2O + rib_70_elo1_b0015_22_cplx → 8228 EF-G.GDP + 8228 EF-Tu.GDP + 528 ala1_tRNA + 66 ala2_tRNA + 528 arg1_tRNA + 22 argU_tRNA + 22 argW_tRNA + 176 asn1_tRNA + 440 asp1_tRNA + 220 cysT_tRNA + 22 fmet_tRNA + 374 gln1_tRNA + 132 gln2_tRNA + 682 glu1_tRNA + 1078 gly1_tRNA + 66 glyT_tRNA + 22 glyU_tRNA + 16456 H+ + 220 hisR_tRNA + 286 ile1_tRNA + 330 leu1_tRNA + 22 leu2_tRNA + 88 leuU_tRNA + 22 leuW_tRNA + 44 leuZ_tRNA + 572 lys1_tRNA + 132 met1_tRNA + 41250 mg2 + 374 phe1_tRNA + 16456 Phosphate + 264 pro1_tRNA + 22 pro2_tRNA + 66 proM_tRNA + rib_70_elo2_b0015_22_cplx + 44 ser1_tRNA + 44 ser2_tRNA + 22 ser3_tRNA + 22 serT_tRNA + 132 serV_tRNA + 220 thr1_tRNA + 66 thr2_tRNA + 44 thr3_tRNA + 66 thrU_tRNA + 220 tyr1_tRNA + 198 val1_tRNA + 132 val2_tRNA + 220 val3_tRNA | several | - | - | -
glyT_tRNA_CHARGb | Gly_RS_gly_amp + glyT_tRNA → Gly_RS_tetra_inact + AMP C10H12N5O7P + glyT_tRNA_gly | several | - | - | -
leuU_tRNA_CHARG | Leu_RS_leu_amp + leuU_tRNA → LeuS_mono_inact + AMP C10H12N5O7P + leuU_tRNA_leu | several | - | - | -
TC_leuU | EF-Tu.GTP + leuU_tRNA_leu → EF-Tu.GTP.leuU-tRNA | several | - | - | -
tl_elo_b0025_18_rib1 | 5616 EF-G.GTP + 360 EF-Tu.GTP.ala1-tRNA + 144 EF-Tu.GTP.ala2-tRNA + 450 EF-Tu.GTP.arg1-tRNA + 18 EF-Tu.GTP.argU-tRNA + 18 EF-Tu.GTP.argW-tRNA + 36 EF-Tu.GTP.argX-tRNA + 144 EF-Tu.GTP.asn1-tRNA + 288 EF-Tu.GTP.asp1-tRNA + 72 EF-Tu.GTP.cysT-tRNA + 180 EF-Tu.GTP.gln1-tRNA + 90 EF-Tu.GTP.gln2-tRNA + 342 EF-Tu.GTP.glu1-tRNA + 378 EF-Tu.GTP.gly1-tRNA + 18 EF-Tu.GTP.glyT-tRNA + 126 EF-Tu.GTP.glyU-tRNA + 144 EF-Tu.GTP.hisR-tRNA + 144 EF-Tu.GTP.ile1-tRNA + 90 EF-Tu.GTP.ile2-tRNA + 342 EF-Tu.GTP.leu1-tRNA + 72 EF-Tu.GTP.leu2-tRNA + 144 EF-Tu.GTP.leuU-tRNA + 18 EF-Tu.GTP.leuW-tRNA + 180 EF-Tu.GTP.leuZ-tRNA + 234 EF-Tu.GTP.lys1-tRNA + 72 EF-Tu.GTP.met1-tRNA + 306 EF-Tu.GTP.phe1-tRNA + 162 EF-Tu.GTP.pro1-tRNA + 18 EF-Tu.GTP.pro2-tRNA + 18 EF-Tu.GTP.proL-tRNA + 36 EF-Tu.GTP.proM-tRNA + 36 EF-Tu.GTP.ser1-tRNA + 18 EF-Tu.GTP.ser3-tRNA + 108 EF-Tu.GTP.serV-tRNA + 108 EF-Tu.GTP.thr1-tRNA + 54 EF-Tu.GTP.thr2-tRNA + 54 EF-Tu.GTP.thr3-tRNA + 36 EF-Tu.GTP.thrU-tRNA + 90 EF-Tu.GTP.tyr1-tRNA + 360 EF-Tu.GTP.val1-tRNA + 18 EF-Tu.GTP.val2-tRNA + 90 EF-Tu.GTP.val3-tRNA + 28080 mg2 + rib_ini_b0025_18 → rib_70_elo1_b0025_18_cplx | several | - | - | -
tl_elo_b0025_18_rib2 | 5598 H2O + rib_70_elo1_b0025_18_cplx → 5598 EF-G.GDP + 5598 EF-Tu.GDP + 342 ala1_tRNA + 144 ala2_tRNA + 450 arg1_tRNA + 18 argU_tRNA + 18 argW_tRNA + 36 argX_tRNA + 144 asn1_tRNA + 288 asp1_tRNA + 72 cysT_tRNA + 18 fmet_tRNA + 180 gln1_tRNA + 90 gln2_tRNA + 342 glu1_tRNA + 378 gly1_tRNA + 18 glyT_tRNA + 126 glyU_tRNA + 11196 H+ + 144 hisR_tRNA + 144 ile1_tRNA + 90 ile2_tRNA + 342 leu1_tRNA + 72 leu2_tRNA + 144 leuU_tRNA + 18 leuW_tRNA + 180 leuZ_tRNA + 234 lys1_tRNA + 72 met1_tRNA + 28080 mg2 + 306 phe1_tRNA + 11196 Phosphate + 162 pro1_tRNA + 18 pro2_tRNA + 18 proL_tRNA + 36 proM_tRNA + rib_70_elo2_b0025_18_cplx + 36 ser1_tRNA + 18 ser3_tRNA + 108 serV_tRNA + 108 thr1_tRNA + 54 thr2_tRNA + 54 thr3_tRNA + 36 thrU_tRNA + 90 tyr1_tRNA + 360 val1_tRNA + 18 val2_tRNA + 90 val3_tRNA | several | - | - | -
leuW_tRNA_CHARG | Leu_RS_leu_amp + leuW_tRNA → LeuS_mono_inact + AMP C10H12N5O7P + leuW_tRNA_leu | several | - | - | -
TC_leuW | EF-Tu.GTP + leuW_tRNA_leu → EF-Tu.GTP.leuW-tRNA | several | - | - | -
tl_elo_b0025_1_rib1 | 312 EF-G.GTP + 20 EF-Tu.GTP.ala1-tRNA + 8 EF-Tu.GTP.ala2-tRNA + 25 EF-Tu.GTP.arg1-tRNA + EF-Tu.GTP.argU-tRNA + EF-Tu.GTP.argW-tRNA + 2 EF-Tu.GTP.argX-tRNA + 8 EF-Tu.GTP.asn1-tRNA + 16 EF-Tu.GTP.asp1-tRNA + 4 EF-Tu.GTP.cysT-tRNA + 10 EF-Tu.GTP.gln1-tRNA + 5 EF-Tu.GTP.gln2-tRNA + 19 EF-Tu.GTP.glu1-tRNA + 21 EF-Tu.GTP.gly1-tRNA + EF-Tu.GTP.glyT-tRNA + 7 EF-Tu.GTP.glyU-tRNA + 8 EF-Tu.GTP.hisR-tRNA + 8 EF-Tu.GTP.ile1-tRNA + 5 EF-Tu.GTP.ile2-tRNA + 19 EF-Tu.GTP.leu1-tRNA + 4 EF-Tu.GTP.leu2-tRNA + 8 EF-Tu.GTP.leuU-tRNA + EF-Tu.GTP.leuW-tRNA + 10 EF-Tu.GTP.leuZ-tRNA + 13 EF-Tu.GTP.lys1-tRNA + 4 EF-Tu.GTP.met1-tRNA + 17 EF-Tu.GTP.phe1-tRNA + 9 EF-Tu.GTP.pro1-tRNA + EF-Tu.GTP.pro2-tRNA + EF-Tu.GTP.proL-tRNA + 2 EF-Tu.GTP.proM-tRNA + 2 EF-Tu.GTP.ser1-tRNA + EF-Tu.GTP.ser3-tRNA + 6 EF-Tu.GTP.serV-tRNA + 6 EF-Tu.GTP.thr1-tRNA + 3 EF-Tu.GTP.thr2-tRNA + 3 EF-Tu.GTP.thr3-tRNA + 2 EF-Tu.GTP.thrU-tRNA + 5 EF-Tu.GTP.tyr1-tRNA + 20 EF-Tu.GTP.val1-tRNA + EF-Tu.GTP.val2-tRNA + 5 EF-Tu.GTP.val3-tRNA + 1560 mg2 + rib_ini_b0025_1 → rib_70_elo1_b0025_1_cplx | several | - | - | -
tl_elo_b0025_1_rib2 | 311 H2O + rib_70_elo1_b0025_1_cplx → 311 EF-G.GDP + 311 EF-Tu.GDP + 19 ala1_tRNA + 8 ala2_tRNA + 25 arg1_tRNA + argU_tRNA + argW_tRNA + 2 argX_tRNA + 8 asn1_tRNA + 16 asp1_tRNA + 4 cysT_tRNA + fmet_tRNA + 10 gln1_tRNA + 5 gln2_tRNA + 19 glu1_tRNA + 21 gly1_tRNA + glyT_tRNA + 7 glyU_tRNA + 622 H+ + 8 hisR_tRNA + 8 ile1_tRNA + 5 ile2_tRNA + 19 leu1_tRNA + 4 leu2_tRNA + 8 leuU_tRNA + leuW_tRNA + 10 leuZ_tRNA + 13 lys1_tRNA + 4 met1_tRNA + 1560 mg2 + 17 phe1_tRNA + 622 Phosphate + 9 pro1_tRNA + pro2_tRNA + proL_tRNA + 2 proM_tRNA + rib_70_elo2_b0025_1_cplx + 2 ser1_tRNA + ser3_tRNA + 6 serV_tRNA + 6 thr1_tRNA + 3 thr2_tRNA + 3 thr3_tRNA + 2 thrU_tRNA + 5 tyr1_tRNA + 20 val1_tRNA + val2_tRNA + 5 val3_tRNA | several | - | - | -
leuW_to_leu1 | leuW_tRNA → leu1_tRNA | several | - | - | -
leuZ_tRNA_CHARG | Leu_RS_leu_amp + leuZ_tRNA → LeuS_mono_inact + AMP C10H12N5O7P + leuZ_tRNA_leu | several | - | - | -
TC_leuZ | EF-Tu.GTP + leuZ_tRNA_leu → EF-Tu.GTP.leuZ-tRNA | several | - | - | -
tl_elo_b0025_9_rib1 | 2808 EF-G.GTP + 180 EF-Tu.GTP.ala1-tRNA + 72 EF-Tu.GTP.ala2-tRNA + 225 EF-Tu.GTP.arg1-tRNA + 9 EF-Tu.GTP.argU-tRNA + 9 EF-Tu.GTP.argW-tRNA + 18 EF-Tu.GTP.argX-tRNA + 72 EF-Tu.GTP.asn1-tRNA + 144 EF-Tu.GTP.asp1-tRNA + 36 EF-Tu.GTP.cysT-tRNA + 90 EF-Tu.GTP.gln1-tRNA + 45 EF-Tu.GTP.gln2-tRNA + 171 EF-Tu.GTP.glu1-tRNA + 189 EF-Tu.GTP.gly1-tRNA + 9 EF-Tu.GTP.glyT-tRNA + 63 EF-Tu.GTP.glyU-tRNA + 72 EF-Tu.GTP.hisR-tRNA + 72 EF-Tu.GTP.ile1-tRNA + 45 EF-Tu.GTP.ile2-tRNA + 171 EF-Tu.GTP.leu1-tRNA + 36 EF-Tu.GTP.leu2-tRNA + 72 EF-Tu.GTP.leuU-tRNA + 9 EF-Tu.GTP.leuW-tRNA + 90 EF-Tu.GTP.leuZ-tRNA + 117 EF-Tu.GTP.lys1-tRNA + 36 EF-Tu.GTP.met1-tRNA + 153 EF-Tu.GTP.phe1-tRNA + 81 EF-Tu.GTP.pro1-tRNA + 9 EF-Tu.GTP.pro2-tRNA + 9 EF-Tu.GTP.proL-tRNA + 18 EF-Tu.GTP.proM-tRNA + 18 EF-Tu.GTP.ser1-tRNA + 9 EF-Tu.GTP.ser3-tRNA + 54 EF-Tu.GTP.serV-tRNA + 54 EF-Tu.GTP.thr1-tRNA + 27 EF-Tu.GTP.thr2-tRNA + 27 EF-Tu.GTP.thr3-tRNA + 18 EF-Tu.GTP.thrU-tRNA + 45 EF-Tu.GTP.tyr1-tRNA + 180 EF-Tu.GTP.val1-tRNA + 9 EF-Tu.GTP.val2-tRNA + 45 EF-Tu.GTP.val3-tRNA + 14040 mg2 + rib_ini_b0025_9 → rib_70_elo1_b0025_9_cplx | several | - | - | -
tl_elo_b0025_9_rib2 | 2799 H2O + rib_70_elo1_b0025_9_cplx → 2799 EF-G.GDP + 2799 EF-Tu.GDP + 171 ala1_tRNA + 72 ala2_tRNA + 225 arg1_tRNA + 9 argU_tRNA + 9 argW_tRNA + 18 argX_tRNA + 72 asn1_tRNA + 144 asp1_tRNA + 36 cysT_tRNA + 9 fmet_tRNA + 90 gln1_tRNA + 45 gln2_tRNA + 171 glu1_tRNA + 189 gly1_tRNA + 9 glyT_tRNA + 63 glyU_tRNA + 5598 H+ + 72 hisR_tRNA + 72 ile1_tRNA + 45 ile2_tRNA + 171 leu1_tRNA + 36 leu2_tRNA + 72 leuU_tRNA + 9 leuW_tRNA + 90 leuZ_tRNA + 117 lys1_tRNA + 36 met1_tRNA + 14040 mg2 + 153 phe1_tRNA + 5598 Phosphate + 81 pro1_tRNA + 9 pro2_tRNA + 9 proL_tRNA + 18 proM_tRNA + rib_70_elo2_b0025_9_cplx + 18 ser1_tRNA + 9 ser3_tRNA + 54 serV_tRNA + 54 thr1_tRNA + 27 thr2_tRNA + 27 thr3_tRNA + 18 thrU_tRNA + 45 tyr1_tRNA + 180 val1_tRNA + 9 val2_tRNA + 45 val3_tRNA | several | - | - | -
leuZ_to_leu2 | leuZ_tRNA → leu2_tRNA | several | - | - | -
lys1_tRNA1_CHARGa | LysI_RS_lys_amp + lys1_tRNA → LysI_RS_dim_inact + AMP C10H12N5O7P + lys1_tRNA_lys | several | - | - | -
LysI_RS_dim_RECYCL | LysI_RS_dim_inact → LysI_RS_dim | several | - | - | -
LysS_RS_DIM | 2 LysS_mono ⇌ LysI_RS_dim | several | - | - | -
Lys_RSI_CHARGa | LysI_RS_dim + ATP C10H12N5O13P3 + H2O + lys-L → LysI_RS_lys_amp + H+ + Diphosphate | several | - | - | -
Lys_RSI_CHARGb | LysI_RS_dim + 2 ATP C10H12N5O13P3 + 2 H2O + 2 lys-L → LysI_RS_2lys_2amp + 2 H+ + 2 Diphosphate | several | - | - | -
lys1_tRNA1_CHARGb | LysI_RS_2lys_2amp + 2 lys1_tRNA → LysI_RS_dim_inact + 2 AMP C10H12N5O7P + 2 lys1_tRNA_lys | several | - | - | -
TC_lys1 | EF-Tu.GTP + lys1_tRNA_lys → EF-Tu.GTP.lys1-tRNA | several | - | - | -
tl_elo_b0023_1_rib1 | 86 EF-G.GTP + 18 EF-Tu.GTP.ala1-tRNA + EF-Tu.GTP.ala2-tRNA + 7 EF-Tu.GTP.arg1-tRNA + 6 EF-Tu.GTP.asn1-tRNA + 2 EF-Tu.GTP.asp1-tRNA + 4 EF-Tu.GTP.gln1-tRNA + EF-Tu.GTP.gln2-tRNA + 3 EF-Tu.GTP.glu1-tRNA + 2 EF-Tu.GTP.gly1-tRNA + 3 EF-Tu.GTP.hisR-tRNA + 7 EF-Tu.GTP.ile1-tRNA + 3 EF-Tu.GTP.leu1-tRNA + 14 EF-Tu.GTP.lys1-tRNA + 3 EF-Tu.GTP.met1-tRNA + 2 EF-Tu.GTP.phe1-tRNA + EF-Tu.GTP.pro1-tRNA + 2 EF-Tu.GTP.ser2-tRNA + EF-Tu.GTP.serT-tRNA + EF-Tu.GTP.serV-tRNA + 2 EF-Tu.GTP.thr2-tRNA + EF-Tu.GTP.tyr1-tRNA + 2 EF-Tu.GTP.val1-tRNA + 430 mg2 + rib_ini_b0023_1 → rib_70_elo1_b0023_1_cplx | several | - | - | -
tl_elo_b0023_1_rib2 | 85 H2O + rib_70_elo1_b0023_1_cplx → 85 EF-G.GDP + 85 EF-Tu.GDP + 17 ala1_tRNA + ala2_tRNA + 7 arg1_tRNA + 6 asn1_tRNA + 2 asp1_tRNA + fmet_tRNA + 4 gln1_tRNA + gln2_tRNA + 3 glu1_tRNA + 2 gly1_tRNA + 170 H+ + 3 hisR_tRNA + 7 ile1_tRNA + 3 leu1_tRNA + 14 lys1_tRNA + 3 met1_tRNA + 430 mg2 + 2 phe1_tRNA + 170 Phosphate + pro1_tRNA + rib_70_elo2_b0023_1_cplx + 2 ser2_tRNA + serT_tRNA + serV_tRNA + 2 thr2_tRNA + tyr1_tRNA + 2 val1_tRNA | several | - | - | -
lys1_tRNA2_CHARGa | LysII_RS_lys_amp + lys1_tRNA → LysII_RS_dim_inact + AMP C10H12N5O7P + lys1_tRNA_lys | several | - | - | -
LysII_RS_dim_RECYCL | LysII_RS_dim_inact → LysII_RS_dim | several | - | - | -
LYSII_RS_DIM | 2 LysU_mono ⇌ LysII_RS_dim | several | - | - | -
Lys_RSII_CHARGa | LysII_RS_dim + ATP C10H12N5O13P3 + H2O + lys-L → LysII_RS_lys_amp + H+ + Diphosphate | several | - | - | -
Lys_RSII_CHARGb | LysII_RS_dim + 2 ATP C10H12N5O13P3 + 2 H2O + 2 lys-L → LysII_RS_2lys_2amp + 2 H+ + 2 Diphosphate | several | - | - | -
lys1_tRNA2_CHARGb | LysII_RS_2lys_2amp + 2 lys1_tRNA → LysII_RS_dim_inact + 2 AMP C10H12N5O7P + 2 lys1_tRNA_lys | several | - | - | -
EF-G_FORM | FusA_mono + GTP C10H12N5O14P3 + H2O + mg2 → EF-G.GDP + H+ + Phosphate | several | - | - | -
GroEL.(7)ADP.cisGroES_FORM | GroL_(14) + 7 ADP C10H12N5O10P2 + cisGroES_hepta + 7 mg2 → GroEL.(7)ADP.cisGroES | several | - | - | -
GroEL.(7)ADP.cisGroES_CONV | GroEL.(7)ADP.transGroES ⇌ GroEL.(7)ADP.cisGroES | several | - | - | -
Rib_50_ass2b_1 | GroEL.(7)ADP.cisGroES + RI_50 + 7 ATP C10H12N5O13P3 + transGroES_hepta → GroEL.(7)ATP.transGroES_RI_50_cplx + 7 ADP C10H12N5O10P2 + cisGroES_hepta | several | - | - | -
Rib_50_ass2b_2 | GroEL.(7)ATP.transGroES_RI_50_cplx + 7 H2O → GroEL.(7)ADP.transGroES_RI_50_cplx + 7 H+ + 7 Phosphate | several | - | - | -
Rib_50_ass2b_3 | GroEL.(7)ADP.transGroES_RI_50_cplx → GroEL.(7)ADP.transGroES + RI_50* | several | - | - | -
Rib_50_ass3 | RI_50* + RplF_mono_spmd + RplN_mono + RplO_mono_spmd + RplP_mono [me] + RplR_mono_spmd + RplY_mono + RpmA_mono + RpmB_mono + RpmD_mono + RpmE_mono + RpmF_mono + RpmI_mono + RpmJ_mono + Tig_mono + 111 mg2 → rib_50_inact | several | - | - | -
rib_50_RECYCL | rib_50_inact → rib_50 | several | - | - | -
Rib_70_ass | rib_30 + rib_50 → rib_70 | several | - | - | -
tl_ini_b0008_18_rib | b0008_mRNA_1 + 18 fmet_tRNA_met + 18 H2O + 18 rib_30_ini + 18 rib_50 → 18 IF1_inact + 18 IF2-GDP + 18 IF3_inact + 18 H+ + 18 Phosphate + rib_ini_b0008_18 | several | - | - | -
tl_ini_b0008_1_rib | b0008_mRNA_1 + fmet_tRNA_met + H2O + rib_30_ini + rib_50 → IF1_inact + IF2-GDP + IF3_inact + H+ + Phosphate + rib_ini_b0008_1 | several | - | - | -
tl_ini_b0008_9_rib | b0008_mRNA_1 + 9 fmet_tRNA_met + 9 H2O + 9 rib_30_ini + 9 rib_50 → 9 IF1_inact + 9 IF2-GDP + 9 IF3_inact + 9 H+ + 9 Phosphate + rib_ini_b0008_9 | several | - | - | -
tl_ini_b0014_18_rib | b0014_mRNA_1 + 18 fmet_tRNA_met + 18 H2O + 18 rib_30_ini + 18 rib_50 → 18 IF1_inact + 18 IF2-GDP + 18 IF3_inact + 18 H+ + 18 Phosphate + rib_ini_b0014_18 | several | - | - | -
tl_ini_b0014_1_rib | b0014_mRNA_1 + fmet_tRNA_met + H2O + rib_30_ini + rib_50 → IF1_inact + IF2-GDP + IF3_inact + H+ + Phosphate + rib_ini_b0014_1 | several | - | - | -
tl_ini_b0014_37_rib | b0014_mRNA_1 + 37 fmet_tRNA_met + 37 H2O + 37 rib_30_ini + 37 rib_50 → 37 IF1_inact + 37 IF2-GDP + 37 IF3_inact + 37 H+ + 37 Phosphate + rib_ini_b0014_37 | several | - | - | -
tl_ini_b0015_11_rib | b0015_mRNA_1 + 11 fmet_tRNA_met + 11 H2O + 11 rib_30_ini + 11 rib_50 → 11 IF1_inact + 11 IF2-GDP + 11 IF3_inact + 11 H+ + 11 Phosphate + rib_ini_b0015_11 | several | - | - | -
tl_ini_b0015_1_rib | b0015_mRNA_1 + fmet_tRNA_met + H2O + rib_30_ini + rib_50 → IF1_inact + IF2-GDP + IF3_inact + H+ + Phosphate + rib_ini_b0015_1 | several | - | - | -
tl_ini_b0015_22_rib | b0015_mRNA_1 + 22 fmet_tRNA_met + 22 H2O + 22 rib_30_ini + 22 rib_50 → 22 IF1_inact + 22 IF2-GDP + 22 IF3_inact + 22 H+ + 22 Phosphate + rib_ini_b0015_22 | several | - | - | -
tl_ini_b0023_1_rib | b0023_mRNA_1 + fmet_tRNA_met + H2O + rib_30_ini + rib_50 → IF1_inact + IF2-GDP + IF3_inact + H+ + Phosphate + rib_ini_b0023_1 | several | - | - | -
tl_ini_b0023_2_rib | b0023_mRNA_1 + 2 fmet_tRNA_met + 2 H2O + 2 rib_30_ini + 2 rib_50 → 2 IF1_inact + 2 IF2-GDP + 2 IF3_inact + 2 H+ + 2 Phosphate + rib_ini_b0023_2 | several | - | - | -
tl_elo_b0023_2_rib1 | 172 EF-G.GTP + 36 EF-Tu.GTP.ala1-tRNA + 2 EF-Tu.GTP.ala2-tRNA + 14 EF-Tu.GTP.arg1-tRNA + 12 EF-Tu.GTP.asn1-tRNA + 4 EF-Tu.GTP.asp1-tRNA + 8 EF-Tu.GTP.gln1-tRNA + 2 EF-Tu.GTP.gln2-tRNA + 6 EF-Tu.GTP.glu1-tRNA + 4 EF-Tu.GTP.gly1-tRNA + 6 EF-Tu.GTP.hisR-tRNA + 14 EF-Tu.GTP.ile1-tRNA + 6 EF-Tu.GTP.leu1-tRNA + 28 EF-Tu.GTP.lys1-tRNA + 6 EF-Tu.GTP.met1-tRNA + 4 EF-Tu.GTP.phe1-tRNA + 2 EF-Tu.GTP.pro1-tRNA + 4 EF-Tu.GTP.ser2-tRNA + 2 EF-Tu.GTP.serT-tRNA + 2 EF-Tu.GTP.serV-tRNA + 4 EF-Tu.GTP.thr2-tRNA + 2 EF-Tu.GTP.tyr1-tRNA + 4 EF-Tu.GTP.val1-tRNA + 860 mg2 + rib_ini_b0023_2 → rib_70_elo1_b0023_2_cplx | several | - | - | -
tl_elo_b0023_2_rib2 | 170 H2O + rib_70_elo1_b0023_2_cplx → 170 EF-G.GDP + 170 EF-Tu.GDP + 34 ala1_tRNA + 2 ala2_tRNA + 14 arg1_tRNA + 12 asn1_tRNA + 4 asp1_tRNA + 2 fmet_tRNA + 8 gln1_tRNA + 2 gln2_tRNA + 6 glu1_tRNA + 4 gly1_tRNA + 340 H+ + 6 hisR_tRNA + 14 ile1_tRNA + 6 leu1_tRNA + 28 lys1_tRNA + 6 met1_tRNA + 860 mg2 + 4 phe1_tRNA + 340 Phosphate + 2 pro1_tRNA + rib_70_elo2_b0023_2_cplx + 4 ser2_tRNA + 2 serT_tRNA + 2 serV_tRNA + 4 thr2_tRNA + 2 tyr1_tRNA + 4 val1_tRNA | several | - | - | -
GroEL.(7)ADP.transGroES_FORM | GroL_(14) + 7 ADP C10H12N5O10P2 + 7 mg2 + transGroES_hepta → GroEL.(7)ADP.transGroES | several | - | - | -
RNase_P_FORM | RnpA_mono + RnpB_RNA + 2 mg2 ⇌ RNase_P_cplx | several | - | - | -
TU0-1181_cutting_cplx | RNase_E_tetra + RNase_G_dim + RNase_Gen + RNase_III_dim + RNase_P_cplx + RNase_T_dim + RNase_m16 + RNase_m23 + RNase [mitochondrion] + TU0-1181_RNA ⇌ TU0-1181_RNA_cut_cplx | several | - | - | -
TU0-1181_cutting | TU0-1181_RNA_cut_cplx + 391 H2O → RNase_E_tetra_inact + RNase_G_dim_inact + RNase_Gen_inact + RNase_III_dim_inact + RNase_P_cplx_inact + RNase_T_dim_inact + RNase_m16_inact + RNase_m23_inact + RNase_m5_inact + 133 AMP C10H12N5O7P + b3851_RNA + b3852_RNA + b3853_RNA + b3854_RNA + b3855_RNA + 65 CMP C9H12N3O8P + 81 GMP C10H12N5O8P + 391 H+ + Diphosphate + 107 UMP C9H11N2O9P | several | - | - | -
RNase_E_tetra_RECYCL | RNase_E_tetra_inact → RNase_E_tetra | several | - | - | -
DEGRADOSOME_FORM | Eno_dim + Pnp_trim + RNase_E_tetra + RhlB_dim ⇌ degradosome | several | - | - | -
b0001_mRNA_degr1 | Orn_dim + 16 ATP C10H12N5O13P3 + b0001_mRNA_2 + degradosome + 16 H2O ⇌ 16 ADP C10H12N5O10P2 + b0001_mRNA_2_degr + 16 H+ + 16 Phosphate | several | - | - | -
b0001_mRNA_degr2 | b0001_mRNA_2_degr + 65 H2O → Orn_dim_inact + 20 AMP C10H12N5O7P + ATP C10H12N5O13P3 + 22 CMP C9H12N3O8P + degradosome_inact + 12 GMP C10H12N5O8P + 65 H+ + 11 UMP C9H11N2O9P | several | - | - | -
Orn_dim_RECYCL | Orn_dim_inact → Orn_dim | several | - | - | -
b0002_mRNA_degr1 | Orn_dim + b0002_mRNA_2 + degradosome ⇌ b0002_mRNA_2_degr | several | - | - | -
b0002_mRNA_degr2 | b0002_mRNA_2_degr + H+ → Orn_dim_inact + degradosome_inact + H2O | several | - | - | -
degradosome_RECYCL | degradosome_inact → degradosome | several | - | - | -
b0003_mRNA_degr1 | Orn_dim + 233 ATP C10H12N5O13P3 + b0003_mRNA_2 + degradosome + 233 H2O ⇌ 233 ADP C10H12N5O10P2 + b0003_mRNA_2_degr + 233 H+ + 233 Phosphate | several | - | - | -
b0003_mRNA_degr2 | b0003_mRNA_2_degr + 932 H2O → Orn_dim_inact + 195 AMP C10H12N5O7P + 231 CMP C9H12N3O8P + degradosome_inact + 294 GMP C10H12N5O8P + 932 H+ + 213 UMP C9H11N2O9P | several | - | - | -
CYTK1_Cmk_A | 1000 Cmk_mono + 1000 ATP C10H12N5O13P3 + 1000 CMP C9H12N3O8P → 1000 Cmk_cmp_cplx | several | - | cmk | -
CYTK1_Cmk_B | 1000 Cmk_cmp_cplx → 1000 Cmk_cdp_cplx | several | - | - | -
CYTK1_Cmk_C | 1000 Cmk_cdp_cplx → 1000 ADP C10H12N5O10P2 + 1000 CDP C9H12N3O11P2 + 1000 Cmk_mono_inact | several | - | - | -
CYTK1_Cmk_DREC | 1000 Cmk_mono_inact → 1000 Cmk_mono | several | - | - | -
UMPK_Cmk_A | 1000 Cmk_mono + 1000 ATP C10H12N5O13P3 + 1000 UMP C9H11N2O9P → 1000 Cmk_ump_cplx | several | - | cmk or pyrH | -
UMPK_Cmk_B | 1000 Cmk_ump_cplx → 1000 Cmk_udp_cplx | several | - | - | -
UMPK_Cmk_C | 1000 Cmk_udp_cplx → 1000 ADP C10H12N5O10P2 + 1000 UDP C9H11N2O12P2 + 1000 Cmk_mono_inact | several | - | - | -
NDPK2_Adk_A | 1000 Adk_mono + 1000 ATP C10H12N5O13P3 + 1000 UDP C9H11N2O12P2 → 1000 Adk_udp_cplx | several | - | adk or ndk | -
NDPK2_Adk_B | 1000 Adk_udp_cplx → 1000 Adk_utp_cplx | several | - | - | -
NDPK2_Adk_C | 1000 Adk_utp_cplx → 1000 ADP C10H12N5O10P2 + 1000 UTP C9H11N2O15P3 + 1000 Adk_mono_inact | several | - | - | -
ADK1_Adk_DREC | 1000 Adk_mono_inact → 1000 Adk_mono | several | - | - | -
ADK1_Adk_A | 1000 Adk_mono + 1000 AMP C10H12N5O7P + 1000 ATP C10H12N5O13P3 → 1000 Adk_amp_cplx | several | - | adk | -
ADK1_Adk_B | 1000 Adk_amp_cplx → 1000 Adk_adp_cplx | several | - | - | -
ADK1_Adk_C | 1000 Adk_adp_cplx → 2000 ADP C10H12N5O10P2 + 1000 Adk_mono_inact | several | - | - | -
ADK1_Adk_E | 1000 Adk_mono + 2000 ADP C10H12N5O10P2 → 1000 Adk_adp_cplx_R | several | - | - | -
ADK1_Adk_F | 1000 Adk_adp_cplx_R → 1000 Adk_amp_cplx_R | several | - | - | -
ADK1_Adk_G | 1000 Adk_amp_cplx_R → 1000 AMP C10H12N5O7P + 1000 ATP C10H12N5O13P3 + 1000 Adk_mono_inact | several | - | - | -
NDPK1_Adk_A | 1000 Adk_mono + 1000 ATP C10H12N5O13P3 + 1000 GDP C10H12N5O11P2 → 1000 Adk_atp_cplx | several | - | - | -
NDPK1_Adk_B | 1000 Adk_atp_cplx → 1000 Adk_adp_cplx_3 | several | - | - | -
NDPK1_Adk_C | 1000 Adk_adp_cplx_3 → 1000 ADP C10H12N5O10P2 + 1000 GTP C10H12N5O14P3 + 1000 Adk_mono_inact | several | - | - | -
NDPK1_Adk_E | 1000 Adk_mono + 1000 ADP C10H12N5O10P2 + 1000 GTP C10H12N5O14P3 → 1000 Adk_adp_cplx_R_2 | several | - | - | -
NDPK1_Adk_F | 1000 Adk_adp_cplx_R_2 → 1000 Adk_atp_cplx_R | several | - | - | -
NDPK1_Adk_G | 1000 Adk_atp_cplx_R → 1000 ATP C10H12N5O13P3 + 1000 GDP C10H12N5O11P2 + 1000 Adk_mono_inact | several | - | - | -
NDPK2_Adk_E | 1000 Adk_mono + 1000 ADP C10H12N5O10P2 + 1000 UTP C9H11N2O15P3 → 1000 Adk_utp_cplx_R | several | - | - | -
NDPK2_Adk_F | 1000 Adk_utp_cplx_R → 1000 Adk_udp_cplx_R | several | - | - | -
NDPK2_Adk_G | 1000 Adk_udp_cplx_R → 1000 ATP C10H12N5O13P3 + 1000 UDP C9H11N2O12P2 + 1000 Adk_mono_inact | several | - | - | -
NDPK2_Ndk_A | 1000 Ndk_mono + 1000 ATP C10H12N5O13P3 + 1000 UDP C9H11N2O12P2 → 1000 Ndk_udp_cplx | several | - | - | -
NDPK2_Ndk_B | 1000 Ndk_udp_cplx → 1000 Ndk_utp_cplx | several | - | - | -
NDPK2_Ndk_C | 1000 Ndk_utp_cplx → 1000 ADP C10H12N5O10P2 + 1000 UTP C9H11N2O15P3 + 1000 Ndk_mono_inact | several | - | - | -
NDPK1_Ndk_DREC | 1000 Ndk_mono_inact → 1000 Ndk_mono | several | - | - | -
NDPK1_Ndk_A | 1000 Ndk_mono + 1000 ATP C10H12N5O13P3 + 1000 GDP C10H12N5O11P2 → 1000 Ndk_atp_cplx | several | - | ndk or adk | -
NDPK1_Ndk_B | 1000 Ndk_atp_cplx → 1000 Ndk_adp_cplx | several | - | - | -
NDPK1_Ndk_C | 1000 Ndk_adp_cplx → 1000 ADP C10H12N5O10P2 + 1000 GTP C10H12N5O14P3 + 1000 Ndk_mono_inact | several | - | - | -
NDPK3_Ndk_A | 1000 Ndk_mono + 1000 ATP C10H12N5O13P3 + 1000 CDP C9H12N3O11P2 → 1000 Ndk_cdp_cplx | several | - | ndk or adk | -
NDPK3_Ndk_B | 1000 Ndk_cdp_cplx → 1000 Ndk_ctp_cplx | several | - | - | -
NDPK3_Ndk_C | 1000 Ndk_ctp_cplx → 1000 ADP C10H12N5O10P2 + 1000 CTP C9H12N3O14P3 + 1000 Ndk_mono_inact | several | - | - | -
tscr_elo_term_TU-8389 | 57 ATP C10H12N5O13P3 + 52 CTP C9H12N3O14P3 + 47 GTP C10H12N5O14P3 + transcr_elo_TU-8389_cplx + 47 UTP C9H11N2O15P3 → GreA_mono_inact + GreB_mono_inact + Mfd_mono_inact + NusA_mono_inact + NusG_mono_inact + RpoZ_mono_inact + TU-8389_DNA_neu + b0884_v1_mRNA + hRNAP_inact + 203 Diphosphate | several | - | - | -
GreA_mono_RECYCL | GreA_mono_inact → GreA_mono | several | - | - | -
tscr_elo_TU-8389_ini | GreA_mono + GreB_mono + Mfd_mono + NusA_mono + NusG_mono + RpoZ_mono + transcr_ini_TU-8389_cplx ⇌ transcr_elo_TU-8389_cplx | several | - | - | -
tscr_elo_TU-8390_ini | GreA_mono + GreB_mono + Mfd_mono + NusA_mono + NusG_mono + RpoZ_mono + transcr_ini_TU-8390_cplx ⇌ transcr_elo_TU-8390_cplx | several | - | - | -
tscr_elo_term_TU-8390 | 57 ATP C10H12N5O13P3 + 52 CTP C9H12N3O14P3 + 47 GTP C10H12N5O14P3 + transcr_elo_TU-8390_cplx + 47 UTP C9H11N2O15P3 → GreA_mono_inact + GreB_mono_inact + Mfd_mono_inact + NusA_mono_inact + NusG_mono_inact + RpoZ_mono_inact + TU-8390_DNA_neu + b0884_mRNA + hRNAP_inact + 203 Diphosphate | several | - | - | -
GreB_mono_RECYCL | GreB_mono_inact → GreB_mono | several | - | - | -
tscr_elo_TU-8392_ini_rho_dep | GreA_mono + GreB_mono + Mfd_mono + NusA_mono + NusG_mono + Rho_hexa + RpoZ_mono + transcr_ini_TU-8392_cplx ⇌ transcr_elo_TU-8392_cplx | several | - | - | -
tscr_elo_term_TU-8392_rho_dep | 879 ATP C10H12N5O13P3 + 903 CTP C9H12N3O14P3 + 1047 GTP C10H12N5O14P3 + 3 H2O + transcr_elo_TU-8392_cplx + 797 UTP C9H11N2O15P3 → GreA_mono_inact + GreB_mono_inact + Mfd_mono_inact + NusA_mono_inact + NusG_mono_inact + Rho_hexa_inact + RpoZ_mono_inact + TU-8392_DNA_neu + TU-8392_mRNA + 3 ADP C10H12N5O10P2 + 3 H+ + hRNAP_inact + 3 Phosphate + 3623 Diphosphate | several | - | - | -
Mfd_mono_RECYCL | Mfd_mono_inact → Mfd_mono | several | - | - | -
tscr_elo_TU-8397_ini_rho_dep | GreA_mono + GreB_mono + Mfd_mono + NusA_mono + NusG_mono + Rho_hexa + RpoZ_mono + transcr_ini_TU-8397_cplx ⇌ transcr_elo_TU-8397_cplx | several | - | - | -
tscr_elo_term_TU-8397_rho_dep | 134 ATP C10H12N5O13P3 + 100 CTP C9H12N3O14P3 + 124 GTP C10H12N5O14P3 + 3 H2O + transcr_elo_TU-8397_cplx + 106 UTP C9H11N2O15P3 → GreA_mono_inact + GreB_mono_inact + Mfd_mono_inact + NusA_mono_inact + NusG_mono_inact + Rho_hexa_inact + RpoZ_mono_inact + TU-8397_DNA_neu + 3 ADP C10H12N5O10P2 + b3181_mRNA + 3 H+ + hRNAP_inact + 3 Phosphate + 461 Diphosphate | several | - | - | -
NusA_mono_RECYCL | NusA_mono_inact → NusA_mono | several | - | - | -
tscr_elo_TU-8398_ini_rho_dep | GreA_mono + GreB_mono + Mfd_mono + NusA_mono + NusG_mono + Rho_hexa + RpoZ_mono + transcr_ini_TU-8398_cplx ⇌ transcr_elo_TU-8398_cplx | several | - | - | -
tscr_elo_term_TU-8398_rho_dep | 1023 ATP C10H12N5O13P3 + 1046 CTP C9H12N3O14P3 + 1043 GTP C10H12N5O14P3 + 3 H2O + transcr_elo_TU-8398_cplx + 901 UTP C9H11N2O15P3 → GreA_mono_inact + GreB_mono_inact + Mfd_mono_inact + NusA_mono_inact + NusG_mono_inact + Rho_hexa_inact + RpoZ_mono_inact + TU-8398_DNA_neu + TU-8398_mRNA + 3 ADP C10H12N5O10P2 + 3 H+ + hRNAP_inact + 3 Phosphate + 4010 Diphosphate | several | - | - | -
NusG_mono_RECYCL | NusG_mono_inact → NusG_mono | several | - | - | -
tscr_elo_TU-8407_ini_rho_dep | GreA_mono + GreB_mono + Mfd_mono + NusA_mono + NusG_mono + Rho_hexa + RpoZ_mono + transcr_ini_TU-8407_cplx ⇌ transcr_elo_TU-8407_cplx | several | - | - | -
tscr_elo_term_TU-8407_rho_dep | 792 ATP C10H12N5O13P3 + 887 CTP C9H12N3O14P3 + 883 GTP C10H12N5O14P3 + 3 H2O + transcr_elo_TU-8407_cplx + 611 UTP C9H11N2O15P3 → GreA_mono_inact + GreB_mono_inact + Mfd_mono_inact + NusA_mono_inact + NusG_mono_inact + Rho_hexa_inact + RpoZ_mono_inact + TU-8407_DNA_neu + 3 ADP C10H12N5O10P2 + b1084_mRNA + 3 H+ + hRNAP_inact + 3 Phosphate + 3170 Diphosphate | several | - | - | -
Rho_hexa_RECYCL | Rho_hexa_inact → Rho_hexa | several | - | - | -
tscr_elo_TU0-1002_ini_rho_dep | GreA_mono + GreB_mono + Mfd_mono + NusA_mono + NusG_mono + Rho_hexa + RpoZ_mono + transcr_ini_TU0-1002_cplx ⇌ transcr_elo_TU0-1002_cplx | several | - | - | -
tscr_elo_term_TU0-1002_rho_dep | 1282 ATP C10H12N5O13P3 + 1536 CTP C9H12N3O14P3 + 1828 GTP C10H12N5O14P3 + 3 H2O + transcr_elo_TU0-1002_cplx + 1369 UTP C9H11N2O15P3 → GreA_mono_inact + GreB_mono_inact + Mfd_mono_inact + NusA_mono_inact + NusG_mono_inact + Rho_hexa_inact + RpoZ_mono_inact + TU0-1002_DNA_neu + TU0-1002_mRNA + 3 ADP C10H12N5O10P2 + 3 H+ + hRNAP_inact + 3 Phosphate + 6012 Diphosphate | several | - | - | -
RpoZ_mono_RECYCL | RpoZ_mono_inact → RpoZ_mono | several | - | - | -
tscr_elo_TU0-1003_ini_rho_dep | GreA_mono + GreB_mono + Mfd_mono + NusA_mono + NusG_mono + Rho_hexa + RpoZ_mono + transcr_ini_TU0-1003_cplx ⇌ transcr_elo_TU0-1003_cplx | several | - | - | -
tscr_elo_term_TU0-1003_rho_dep | 1282 ATP C10H12N5O13P3 + 1536 CTP C9H12N3O14P3 + 1828 GTP C10H12N5O14P3 + 3 H2O + transcr_elo_TU0-1003_cplx + 1369 UTP C9H11N2O15P3 → GreA_mono_inact + GreB_mono_inact + Mfd_mono_inact + NusA_mono_inact + NusG_mono_inact + Rho_hexa_inact + RpoZ_mono_inact + TU0-1003_DNA_neu + TU0-1003_mRNA + 3 ADP C10H12N5O10P2 + 3 H+ + hRNAP_inact + 3 Phosphate + 6012 Diphosphate | several | - | - | -
TU0-1003_DNA_act_bind | TU0-1003_DNA_neu → TU0-1003_DNA_act | several | - | - | -
tscr_ini_TU0-1003 | RNAP_70 + TU0-1003_DNA_act + 5 ATP C10H12N5O13P3 + 4 CTP C9H12N3O14P3 + 2 GTP C10H12N5O14P3 + 5 UTP C9H11N2O15P3 → RpoD_mono_inact + 15 Diphosphate + transcr_ini_TU0-1003_cplx | several | - | - | -
RpoD_mono_RECYCL | RpoD_mono_inact → RpoD_mono | several | - | - | -
RNAP70_FORM | RpoD_mono + hRNAP ⇌ RNAP_70 | several | - | - | -
tscr_ini_TU-8389 | RNAP_70 + TU-8389_DNA_act + 8 ATP C10H12N5O13P3 + 3 CTP C9H12N3O14P3 + 4 GTP C10H12N5O14P3 + UTP C9H11N2O15P3 → RpoD_mono_inact + 15 Diphosphate + transcr_ini_TU-8389_cplx | several | - | - | -
tscr_ini_TU0-14042 | RNAP_70 + TU0-14042_DNA_act + 7 ATP C10H12N5O13P3 + CTP C9H12N3O14P3 + 3 GTP C10H12N5O14P3 + 5 UTP C9H11N2O15P3 ⇌ RpoD_mono_inact + 15 Diphosphate + transcr_ini_TU0-14042_cplx | several | - | - | -
tscr_ini_TU00125 | RNAP_70 + TU00125_DNA_act + 4 ATP C10H12N5O13P3 + 4 CTP C9H12N3O14P3 + 2 GTP C10H12N5O14P3 + 6 UTP C9H11N2O15P3 ⇌ RpoD_mono_inact + 15 Diphosphate + transcr_ini_TU00125_cplx | several | - | - | -
tscr_ini_b0144 | RNAP_70 + 2 ATP C10H12N5O13P3 + b0144_DNA_act + 6 CTP C9H12N3O14P3 + 2 GTP C10H12N5O14P3 + 6 UTP C9H11N2O15P3 ⇌ RpoD_mono_inact + 15 Diphosphate + transcr_ini_b0144_cplx | several | - | - | -
tscr_ini_b0503 | RNAP_70 + 8 ATP C10H12N5O13P3 + b0503_DNA_act + 3 CTP C9H12N3O14P3 + 4 GTP C10H12N5O14P3 + UTP C9H11N2O15P3 ⇌ RpoD_mono_inact + 15 Diphosphate + transcr_ini_b0503_cplx | several | - | - | -
tscr_ini_b1133 | RNAP_70 + 6 ATP C10H12N5O13P3 + b1133_DNA_act + 4 CTP C9H12N3O14P3 + 3 GTP C10H12N5O14P3 + 3 UTP C9H11N2O15P3 ⇌ RpoD_mono_inact + 15 Diphosphate + transcr_ini_b1133_cplx | several | - | - | -
tscr_ini_b1211 | RNAP_70 + 4 ATP C10H12N5O13P3 + b1211_DNA_act + 4 CTP C9H12N3O14P3 + 3 GTP C10H12N5O14P3 + 5 UTP C9H11N2O15P3 ⇌ RpoD_mono_inact + 15 Diphosphate + transcr_ini_b1211_cplx | several | - | - | -
tscr_ini_b1212 | RNAP_70 + 7 ATP C10H12N5O13P3 + b1212_DNA_act + 3 CTP C9H12N3O14P3 + 2 GTP C10H12N5O14P3 + 4 UTP C9H11N2O15P3 ⇌ RpoD_mono_inact + 15 Diphosphate + transcr_ini_b1212_cplx | several | - | - | -
tscr_ini_b1804 | RNAP_70 + 7 ATP C10H12N5O13P3 + b1804_DNA_act + 2 CTP C9H12N3O14P3 + 2 GTP C10H12N5O14P3 + 5 UTP C9H11N2O15P3 ⇌ RpoD_mono_inact + 15 Diphosphate + transcr_ini_b1804_cplx | several | - | - | -
tscr_ini_b2745 | RNAP_70 + 5 ATP C10H12N5O13P3 + b2745_DNA_act + 4 GTP C10H12N5O14P3 + 7 UTP C9H11N2O15P3 ⇌ RpoD_mono_inact + 15 Diphosphate + transcr_ini_b2745_cplx | several | - | - | -
tscr_ini_b3289 | RNAP_70 + 10 ATP C10H12N5O13P3 + b3289_DNA_act + 2 CTP C9H12N3O14P3 + 2 GTP C10H12N5O14P3 + 2 UTP C9H11N2O15P3 ⇌ RpoD_mono_inact + 15 Diphosphate + transcr_ini_b3289_cplx | several | - | - | -
tscr_ini_b4143 | RNAP_70 + 6 ATP C10H12N5O13P3 + b4143_DNA_act + 3 CTP C9H12N3O14P3 + 5 GTP C10H12N5O14P3 + 2 UTP C9H11N2O15P3 ⇌ RpoD_mono_inact + 15 Diphosphate + transcr_ini_b4143_cplx | several | - | - | -
tscr_elo_b4143_ini_rho_dep | GreA_mono + GreB_mono + Mfd_mono + NusA_mono + NusG_mono + Rho_hexa + RpoZ_mono + transcr_ini_b4143_cplx ⇌ transcr_elo_b4143_cplx | several | - | - | -
tscr_elo_term_b4143_rho_dep | 434 ATP C10H12N5O13P3 + 391 CTP C9H12N3O14P3 + 472 GTP C10H12N5O14P3 + 3 H2O + transcr_elo_b4143_cplx + 337 UTP C9H11N2O15P3 → GreA_mono_inact + GreB_mono_inact + Mfd_mono_inact + NusA_mono_inact + NusG_mono_inact + Rho_hexa_inact + RpoZ_mono_inact + 3 ADP C10H12N5O10P2 + b4143_DNA_neu + b4143_mRNA + 3 H+ + hRNAP_inact + 3 Phosphate + 1631 Diphosphate | several | - | - | -
b4143_DNA_act_bind | b4143_DNA_neu → b4143_DNA_act | several | - | - | -
b4143_mRNA_CONV | b4143_mRNA → b4143_mRNA_1 | several | - | - | -
tl_ini_b4143_16_rib | b4143_mRNA_1 + 16 fmet_tRNA_met + 16 H2O + 16 rib_30_ini + 16 rib_50 → 16 IF1_inact + 16 IF2-GDP + 16 IF3_inact + 16 H+ + 16 Phosphate + rib_ini_b4143_16 | several | - | - | -
tl_elo_b4143_16_rib1 | 8752 EF-G.GTP + 1136 EF-Tu.GTP.ala1-tRNA + 48 EF-Tu.GTP.ala2-tRNA + 352 EF-Tu.GTP.arg1-tRNA + 304 EF-Tu.GTP.asn1-tRNA + 560 EF-Tu.GTP.asp1-tRNA + 48 EF-Tu.GTP.cysT-tRNA + 256 EF-Tu.GTP.gln1-tRNA + 736 EF-Tu.GTP.glu1-tRNA + 944 EF-Tu.GTP.gly1-tRNA + 16 EF-Tu.GTP.hisR-tRNA + 512 EF-Tu.GTP.ile1-tRNA + 624 EF-Tu.GTP.leu1-tRNA + 16 EF-Tu.GTP.leu2-tRNA + 16 EF-Tu.GTP.leuU-tRNA + 16 EF-Tu.GTP.leuZ-tRNA + 640 EF-Tu.GTP.lys1-tRNA + 352 EF-Tu.GTP.met1-tRNA + 112 EF-Tu.GTP.phe1-tRNA + 160 EF-Tu.GTP.pro1-tRNA + 16 EF-Tu.GTP.pro2-tRNA + 48 EF-Tu.GTP.proM-tRNA + 80 EF-Tu.GTP.ser1-tRNA + 176 EF-Tu.GTP.ser2-tRNA + 16 EF-Tu.GTP.serV-tRNA + 400 EF-Tu.GTP.thr1-tRNA + 128 EF-Tu.GTP.thr2-tRNA + 112 EF-Tu.GTP.tyr1-tRNA + 416 EF-Tu.GTP.val1-tRNA + 32 EF-Tu.GTP.val2-tRNA + 480 EF-Tu.GTP.val3-tRNA + 43760 mg2 + rib_ini_b4143_16 → rib_70_elo1_b4143_16_cplx | several | - | - | -
tl_elo_b4143_16_rib2 | 8736 H2O + rib_70_elo1_b4143_16_cplx → 8736 EF-G.GDP + 8736 EF-Tu.GDP + 1136 ala1_tRNA + 48 ala2_tRNA + 352 arg1_tRNA + 304 asn1_tRNA + 560 asp1_tRNA + 48 cysT_tRNA + 16 fmet_tRNA + 256 gln1_tRNA + 736 glu1_tRNA + 944 gly1_tRNA + 17472 H+ + 16 hisR_tRNA + 512 ile1_tRNA + 624 leu1_tRNA + 16 leu2_tRNA + 16 leuU_tRNA + 16 leuZ_tRNA + 640 lys1_tRNA + 336 met1_tRNA + 43760 mg2 + 112 phe1_tRNA + 17472 Phosphate + 160 pro1_tRNA + 16 pro2_tRNA + 48 proM_tRNA + rib_70_elo2_b4143_16_cplx + 80 ser1_tRNA + 176 ser2_tRNA + 16 serV_tRNA + 400 thr1_tRNA + 128 thr2_tRNA + 112 tyr1_tRNA + 416 val1_tRNA + 32 val2_tRNA + 480 val3_tRNA | several | - | - | -
Rho_HEXA | 6 Rho_mono + 3 ATP C10H12N5O13P3 + 3 mg2 → Rho_hexa | several | - | - | -
tscr_elo_TU0-1004_ini_rho_dep | GreA_mono + GreB_mono + Mfd_mono + NusA_mono + NusG_mono + Rho_hexa + RpoZ_mono + transcr_ini_TU0-1004_cplx ⇌ transcr_elo_TU0-1004_cplx | several | - | - | -
tscr_elo_term_TU0-1004_rho_dep | 1282 ATP C10H12N5O13P3 + 1536 CTP C9H12N3O14P3 + 1828 GTP C10H12N5O14P3 + 3 H2O + transcr_elo_TU0-1004_cplx + 1369 UTP C9H11N2O15P3 → GreA_mono_inact + GreB_mono_inact + Mfd_mono_inact + NusA_mono_inact + NusG_mono_inact + Rho_hexa_inact + RpoZ_mono_inact + TU0-1004_DNA_neu + TU0-1004_mRNA + 3 ADP C10H12N5O10P2 + 3 H+ + hRNAP_inact + 3 Phosphate + 6012 Diphosphate | several | - | - | -
TU0-1004_DNA_act_bind | TU0-1004_DNA_neu → TU0-1004_DNA_act | several | - | - | -
tscr_ini_TU0-1004 | RNAP_54 + TU0-1004_DNA_act + 5 ATP C10H12N5O13P3 + 4 CTP C9H12N3O14P3 + 2 GTP C10H12N5O14P3 + 5 UTP C9H11N2O15P3 → RpoN_mono_inact + 15 Diphosphate + transcr_ini_TU0-1004_cplx | several | - | - | -
RpoN_mono_RECYCL | RpoN_mono_inact → RpoN_mono | several | - | - | -
RNAP54_FORM | RpoN_mono + hRNAP ⇌ RNAP_54 | several | - | - | -